A KEGG organism pathway
Organism: Fuerstiella marisgermanici (Prokaryotes > Bacteria > Planctomycetota > Fuerstiella) (part 7 of 7)
Derived from the reference map by orthology, which does not show that the pathway is active here.

Further reactions
sn-Glycerol 3-phosphate <=> Glycerone phosphate. sn-Glycerol 3-phosphate + NADP+ <=> Glycerone phosphate + NADPH + H+ (R00844, EC 1.1.1.94). Catalysed by glycerol-3-phosphate dehydrogenase (NAD(P)+): gpsA.
sn-Glycerol 3-phosphate <=> Glycerol. ATP + Glycerol <=> ADP + sn-Glycerol 3-phosphate (R00847, EC 2.7.1.30). Catalysed by glycerol kinase: glpK_2 (Fuma_06301).
sn-Glycerol 3-phosphate <=> Glycerone phosphate. sn-Glycerol 3-phosphate + FAD <=> Glycerone phosphate + FADH2 (R00848, EC 1.1.5.3). Catalysed by glycerol-3-phosphate dehydrogenase: glpD (Fuma_01616).
sn-Glycerol 3-phosphate <=> 1-Acyl-sn-glycerol 3-phosphate. Acyl phosphate + sn-Glycerol 3-phosphate <=> 1-Acyl-sn-glycerol 3-phosphate + Orthophosphate (R12241, EC 2.3.1.275). Catalysed by acyl phosphate:glycerol-3-phosphate acyltransferase: plsY (Fuma_06560).
1,2-Diacyl-sn-glycerol <=> Phosphatidate. ATP + 1,2-Diacyl-sn-glycerol <=> ADP + Phosphatidate (R02240, EC 2.7.1.107). Catalysed by diacylglycerol kinase (ATP): dgkA (Fuma_04638); diacylglycerol kinase (ATP): dagK (Fuma_04929).
1,2-Diacyl-sn-glycerol <=> 1,2-Diacyl-3-alpha-D-glucosyl-sn-glycerol. UDP-glucose + 1,2-Diacyl-sn-glycerol <=> UDP + 1,2-Diacyl-3-alpha-D-glucosyl-sn-glycerol (R10850, EC 2.4.1.337). Catalysed by 1,2-diacylglycerol 3-alpha-glucosyltransferase: mgtA (Fuma_04635).
N-Acetyl-D-glucosamine 6-phosphate <=> D-Glucosamine 6-phosphate. N-Acetyl-D-glucosamine 6-phosphate + H2O <=> D-Glucosamine 6-phosphate + Acetate (R02059, EC 3.5.1.25). Catalysed by N-acetylglucosamine-6-phosphate deacetylase: nagA_2 (Fuma_01675).
N-Acetyl-D-glucosamine 6-phosphate <=> N-Acetylmuramic acid 6-phosphate. (R)-Lactate + N-Acetyl-D-glucosamine 6-phosphate <=> N-Acetylmuramic acid 6-phosphate + H2O (R08555, EC 4.2.1.126). Catalysed by N-acetylmuramic acid 6-phosphate etherase: murQ (Fuma_00588).
4-Deoxy-L-threo-hex-4-enopyranuronate <=> 5-Dehydro-4-deoxy-D-glucuronate (R13196, EC 4.2.99.25). Catalysed by unsaturated pyranuronate lyase: Fuma_05715.
CDP-diacylglycerol <=> Phosphatidylglycerophosphate. CDP-diacylglycerol + sn-Glycerol 3-phosphate <=> CMP + Phosphatidylglycerophosphate (R01801, EC 2.7.8.5). Catalysed by CDP-diacylglycerol---glycerol-3-phosphate 3-phosphatidyltransferase: pgsA (Fuma_01577).
CDP-diacylglycerol + Phosphatidylglycerol <=> Cardiolipin. Phosphatidylglycerol + CDP-diacylglycerol <=> Cardiolipin + CMP (R02030, EC 2.7.8.41). Catalysed by cardiolipin synthase (CMP-forming): Fuma_00914.
Cardiolipin <=> Phosphatidylglycerol. 2 Phosphatidylglycerol <=> Cardiolipin + Glycerol (R07390, EC 2.7.8.-). Catalysed by cardiolipin synthase A/B: cls (Fuma_02139).
D-Glucose 6-phosphate <=> D-Glucose. ATP + D-Glucose <=> ADP + D-Glucose 6-phosphate (R00299, EC 2.7.1.2). Catalysed by glucokinase: glcK_1, glcK_2.
D-Glucose 6-phosphate <=> D-Fructose 6-phosphate (R00771, EC 5.3.1.9). Catalysed by glucose-6-phosphate isomerase: pgi.
Lactosylceramide <=> Lactosylceramide sulfate. Lactosylceramide sulfate + H2O <=> Lactosylceramide + Sulfate (R12961, EC 3.1.6.8). Catalysed by arylsulfatase A: atsA_40, atsA_7, betC_4, Fuma_01588, atsA_14, atsA_15, atsA_16, atsA_27, nrnA, Fuma_04512, atsA_31, atsA_32, atsA_50.
Glutathione <=> Cys-Gly. Glutathione + H2O <=> Cys-Gly + L-Glutamate (R00494, EC 3.4.19.13). Catalysed by gamma-glutamyltranspeptidase / glutathione hydrolase: ggt (Fuma_00886), ywrD (Fuma_04859).
Glutathione <=> (5-L-Glutamyl)-L-amino acid. Glutathione + L-Amino acid <=> Cys-Gly + (5-L-Glutamyl)-L-amino acid (R01262, EC 2.3.2.2). Catalysed by gamma-glutamyltranspeptidase / glutathione hydrolase: ggt, ywrD.
R-S-Glutathione <=> R-S-Cysteinylglycine. R-S-Glutathione + H2O <=> R-S-Cysteinylglycine + L-Glutamate (R03916, EC 2.3.2.2). Catalysed by gamma-glutamyltranspeptidase / glutathione hydrolase: ggt, ywrD.
Glutathione disulfide <=> Glutathione. Hydrogen peroxide + 2 Glutathione <=> Glutathione disulfide + 2 H2O (R00274, EC 1.11.1.9). Catalysed by glutathione peroxidase: Fuma_05760.
L-Fuculose 1-phosphate <=> Glycerone phosphate. L-Fuculose 1-phosphate <=> Glycerone phosphate + (S)-Lactaldehyde (R02262, EC 4.1.2.17). Catalysed by L-fuculose-phosphate aldolase: mtnB.
L-Fucono-1,5-lactone <=> L-Fuconate. L-Fucono-1,5-lactone + H2O <=> L-Fuconate (R10689, EC 3.1.1.120). Catalysed by L-fucono-1,5-lactonase: Fuma_01117, Fuma_04504.
4-Carboxy-4-hydroxy-2-oxoadipate <=> Oxaloacetate. 4-Carboxy-4-hydroxy-2-oxoadipate <=> Oxaloacetate + Pyruvate (R00350, EC 4.1.3.17). Catalysed by 4-hydroxy-4-methyl-2-oxoglutarate aldolase: Fuma_02023, Fuma_02502, proA_2.
4-Hydroxy-2-oxoglutarate <=> Glyoxylate. 4-Hydroxy-2-oxoglutarate <=> Pyruvate + Glyoxylate (R00470, EC 4.1.3.42). Catalysed by 2-dehydro-3-deoxyphosphogluconate aldolase / (4S)-4-hydroxy-2-oxoglutarate aldolase: eda.
L-Asparagine <=> L-Aspartate. L-Asparagine + H2O <=> L-Aspartate + Ammonia (R00485, EC 3.5.1.1). Catalysed by L-asparaginase / beta-aspartyl-peptidase: iaaA (Fuma_00143).
L-Asparagine <=> L-Aspartate. ATP + L-Aspartate + L-Glutamine + H2O <=> AMP + Diphosphate + L-Asparagine + L-Glutamate (R00578, EC 6.3.5.4). Catalysed by asparagine synthase (glutamine-hydrolysing): asnB_1 (Fuma_03155), asnB_2 (Fuma_03321), asnB_3 (Fuma_05123), Fuma_06481.
ITP <=> IMP. ITP + H2O <=> IMP + Diphosphate (R00720, EC 3.6.1.66). Catalysed by XTP/dITP diphosphohydrolase: Fuma_01444; nucleoside triphosphate diphosphatase: mazG.
ITP <=> IDP. ATP + IDP <=> ADP + ITP (R00722, EC 2.7.4.6). Catalysed by nucleoside-diphosphate kinase: ndk.
Sucrose 6'-phosphate <=> UDP-glucose. UDP-glucose + D-Fructose 6-phosphate <=> UDP + Sucrose 6'-phosphate (R00766, EC 2.4.1.14). Catalysed by sucrose-phosphate synthase: mfpsA_2 (Fuma_03286).
D-Sorbitol <=> D-Fructose. D-Sorbitol + NAD+ <=> D-Fructose + NADH + H+ (R00875, EC 1.1.1.14). Catalysed by L-iditol 2-dehydrogenase: gutB.
P1,P4-Bis(5'-uridyl) tetraphosphate <=> UTP. P1,P4-Bis(5'-uridyl) tetraphosphate + H2O <=> UTP + UMP (R00969, EC 3.6.1.17). Catalysed by bis(5'-nucleosidyl)-tetraphosphatase: mutT.
Dolichyl phosphate D-mannose <=> GDP-mannose + Dolichyl phosphate. GDP-mannose + Dolichyl phosphate <=> GDP + Dolichyl phosphate D-mannose (R01009, EC 2.4.1.83). Catalysed by dolichol-phosphate mannosyltransferase: arnC_3 (Fuma_00660), epsH_1 (Fuma_03130), pglI (Fuma_05579).
D-Ribose <=> D-Ribose 5-phosphate. ATP + D-Ribose <=> ADP + D-Ribose 5-phosphate (R01051, EC 2.7.1.15). Catalysed by ribokinase: rbsK (Fuma_02630).
ADP-ribose <=> D-Ribose 5-phosphate. ADP-ribose + H2O <=> AMP + D-Ribose 5-phosphate (R01054, EC 3.6.1.13, 3.6.1.-). Catalysed by ADP-ribose diphosphatase: nudF (Fuma_04729).
P1,P4-Bis(5'-guanosyl) tetraphosphate <=> GTP. P1,P4-Bis(5'-guanosyl) tetraphosphate + H2O <=> GTP + GMP (R01232, EC 3.6.1.17). Catalysed by bis(5'-nucleosidyl)-tetraphosphatase: mutT.
O-Acetyl-L-homoserine <=> L-Homocysteine. O-Acetyl-L-homoserine + Hydrogen sulfide <=> L-Homocysteine + Acetate (R01287, EC 2.5.1.49). Catalysed by O-acetylhomoserine (thiol)-lyase: mdeA.
2-Oxosuccinamate <=> Oxaloacetate. 2-Oxosuccinamate + H2O <=> Oxaloacetate + Ammonia (R00348, EC 3.5.1.3). Catalysed by omega-amidase: Fuma_01509.
Acyl-[acyl-carrier protein] <=> trans-2,3-Dehydroacyl-[acyl-carrier protein]. Acyl-[acyl-carrier protein] + NADP+ <=> trans-2,3-Dehydroacyl-[acyl-carrier protein] + NADPH + H+ (R01404, EC 1.3.1.10). Catalysed by enoyl-[acyl-carrier protein] reductase I: fabI_1, fabI_2.
2-Dehydro-3-deoxy-D-xylonate <=> 2,5-Dioxopentanoate. 2-Dehydro-3-deoxy-D-xylonate <=> 2,5-Dioxopentanoate + H2O (R09186, EC 4.2.1.141). Catalysed by 2-dehydro-3-deoxy-D-arabinonate dehydratase: Fuma_03150.
D-Xylose <=> D-Xylulose (R01432, EC 5.3.1.5). Catalysed by xylose isomerase: xylA.
Cob(I)alamin <=> Cobamide coenzyme. ATP + Cob(I)alamin <=> Triphosphate + Cobamide coenzyme (R01492, EC 2.5.1.17). Catalysed by cob(I)alamin adenosyltransferase: Fuma_06580.
Deoxycytidine <=> dCMP. dCMP + H2O <=> Deoxycytidine + Orthophosphate (R01664, EC 3.1.3.5). Catalysed by 5'-nucleotidase: nagD; 5'/3'-nucleotidase: surE.
Pyridoxal <=> Pyridoxamine. Pyridoxamine + H2O + Oxygen <=> Pyridoxal + Ammonia + Hydrogen peroxide (R01710, EC 1.4.3.5). Catalysed by pyridoxamine 5'-phosphate oxidase: Fuma_01003.
Pyridoxal <=> Pyridoxine. Pyridoxine + Oxygen <=> Pyridoxal + Hydrogen peroxide (R01711, EC 1.4.3.5). Catalysed by pyridoxamine 5'-phosphate oxidase: Fuma_01003.
(R)-S-Lactoylglutathione <=> (R)-Lactate. (R)-S-Lactoylglutathione + H2O <=> Glutathione + (R)-Lactate (R01736, EC 3.1.2.6). Catalysed by hydroxyacylglutathione hydrolase: blh_1 (Fuma_00293), blh_2 (Fuma_01857), pksB (Fuma_04095).
O-Acetyl-L-homoserine <=> L-Homoserine. Acetyl-CoA + L-Homoserine <=> CoA + O-Acetyl-L-homoserine (R01776, EC 2.3.1.31). Catalysed by homoserine O-acetyltransferase/O-succinyltransferase: metX.
O-Acetyl-L-homoserine <=> L-Homocysteine. O-Acetyl-L-homoserine + Thiosulfate + Thioredoxin + H+ <=> L-Homocysteine + Sulfite + Thioredoxin disulfide + Acetate (R02026). Catalysed by cystathionine gamma-synthase: metB, metC; O-acetylhomoserine (thiol)-lyase: mdeA.
Imidazole-4-acetaldehyde <=> Imidazole-4-acetate. Imidazole-4-acetaldehyde + NAD+ + H2O <=> Imidazole-4-acetate + NADH + H+ (R04065, EC 1.2.1.3). Catalysed by aldehyde dehydrogenase (NAD+): betB_2.
Mannitol <=> D-Mannitol 1-phosphate. D-Mannitol 1-phosphate + H2O <=> Mannitol + Orthophosphate (R02167, EC 3.1.3.22). Catalysed by mannitol-1-/sugar-/sorbitol-6-/2-deoxyglucose-6-phosphatase: yniC (Fuma_01744).
Nicotinamide-beta-riboside <=> Nicotinamide. Nicotinamide-beta-riboside + Orthophosphate <=> Nicotinamide + alpha-D-Ribose 1-phosphate (R02294, EC 2.4.2.1). Catalysed by purine-nucleoside phosphorylase: punA_1, punA_2.
Nicotinamide-beta-riboside <=> Nicotinamide D-ribonucleotide. Nicotinamide D-ribonucleotide + H2O <=> Nicotinamide-beta-riboside + Orthophosphate (R02323, EC 3.1.3.5). Catalysed by 5'-nucleotidase: nagD; 5'/3'-nucleotidase: surE.
Nicotinamide D-ribonucleotide <=> NAD+. NAD+ + H2O <=> AMP + Nicotinamide D-ribonucleotide (R00103, EC 3.6.1.9). Catalysed by nucleoside triphosphate diphosphatase: mazG.
Nicotinamide D-ribonucleotide <=> NAD+. ATP + Nicotinamide D-ribonucleotide <=> Diphosphate + NAD+ (R00137, EC 2.7.7.18). Catalysed by nicotinate-nucleotide adenylyltransferase: nadD.
Nicotinamide D-ribonucleotide <=> Nicotinate D-ribonucleotide. Nicotinamide D-ribonucleotide + H2O <=> Nicotinate D-ribonucleotide + Ammonia (R02322, EC 3.5.1.42). Catalysed by nicotinamide-nucleotide amidase: pncC (Fuma_01253).
L-Rhamnulose <=> L-Rhamnulose 1-phosphate. ATP + L-Rhamnulose <=> ADP + L-Rhamnulose 1-phosphate (R03014, EC 2.7.1.5). Catalysed by rhamnulokinase: rhaB.
Deoxycytidine <=> Deoxyuridine. Deoxycytidine + H2O <=> Deoxyuridine + Ammonia (R02485, EC 3.5.4.5). Catalysed by cytidine deaminase: cdd.
Deoxyuridine <=> dUMP. ATP + Deoxyuridine <=> ADP + dUMP (R02099, EC 2.7.1.21). Catalysed by thymidine kinase: tdk.
Deoxyuridine <=> dUMP. dUMP + H2O <=> Deoxyuridine + Orthophosphate (R02102, EC 3.1.3.5). Catalysed by 5'-nucleotidase: nagD; 5'/3'-nucleotidase: surE.
Deoxyuridine <=> Uracil. Deoxyuridine + Orthophosphate <=> Uracil + 2-Deoxy-D-ribose 1-phosphate (R02484, EC 2.4.2.4, 2.4.2.1). Catalysed by thymidine phosphorylase: pdp; purine-nucleoside phosphorylase: punA_1, punA_2.
beta-D-Fructose 6-phosphate <=> alpha-D-Glucose 6-phosphate. alpha-D-Glucose 6-phosphate <=> beta-D-Fructose 6-phosphate (R02740, EC 5.3.1.9). Catalysed by glucose-6-phosphate isomerase: pgi.
2-Deoxy-D-ribose 5-phosphate <=> D-Glyceraldehyde 3-phosphate. 2-Deoxy-D-ribose 5-phosphate <=> D-Glyceraldehyde 3-phosphate + Acetaldehyde (R01066, EC 4.1.2.4). Catalysed by deoxyribose-phosphate aldolase: deoC (Fuma_00446).
2-Deoxy-D-ribose 5-phosphate <=> Deoxyribose. 2-Deoxy-D-ribose 5-phosphate + ADP <=> Deoxyribose + ATP (R02750, EC 2.7.1.15). Catalysed by ribokinase: rbsK.
3-Oxoacyl-[acyl-carrier protein] <=> (3R)-3-Hydroxyacyl-[acyl-carrier protein]. (3R)-3-Hydroxyacyl-[acyl-carrier protein] + NADP+ <=> 3-Oxoacyl-[acyl-carrier protein] + NADPH + H+ (R02767, EC 1.1.1.100). Catalysed by 3-oxoacyl-[acyl-carrier protein] reductase: fabG_1, fabG_2, fabG_4, fabG_6, fabG_9.
(3R)-3-Hydroxyacyl-[acyl-carrier protein] <=> trans-2,3-Dehydroacyl-[acyl-carrier protein]. (3R)-3-Hydroxyacyl-[acyl-carrier protein] <=> trans-2,3-Dehydroacyl-[acyl-carrier protein] + H2O (R10208, EC 4.2.1.59). Catalysed by 3-hydroxyacyl-[acyl-carrier-protein] dehydratase: fabZ_1, fabZ_2, fabZ_3, fabZ_4.
UDP-N-acetylmuramoyl-L-alanine <=> UDP-N-acetylmuramoyl-L-alanyl-D-glutamate. ATP + UDP-N-acetylmuramoyl-L-alanine + D-Glutamate <=> ADP + Orthophosphate + UDP-N-acetylmuramoyl-L-alanyl-D-glutamate (R02783, EC 6.3.2.9). Catalysed by UDP-N-acetylmuramoylalanine--D-glutamate ligase: murD (Fuma_01599).
UDP-N-acetylmuramoyl-L-alanyl-gamma-D-glutamyl-L-lysine <=> UDPMurNAc(oyl-L-Ala-D-gamma-Glu-L-Lys-D-Ala-D-Ala). ATP + UDP-N-acetylmuramoyl-L-alanyl-gamma-D-glutamyl-L-lysine + D-Alanyl-D-alanine <=> ADP + Orthophosphate + UDPMurNAc(oyl-L-Ala-D-gamma-Glu-L-Lys-D-Ala-D-Ala) (R04573, EC 6.3.2.10). Catalysed by UDP-N-acetylmuramoyl-tripeptide--D-alanyl-D-alanine ligase: murF.
UDPMurNAc(oyl-L-Ala-D-gamma-Glu-L-Lys-D-Ala-D-Ala) <=> MurAc(oyl-L-Ala-D-gamma-Glu-L-Lys-D-Ala-D-Ala)-diphospho-undecaprenol. UDPMurNAc(oyl-L-Ala-D-gamma-Glu-L-Lys-D-Ala-D-Ala) + di-trans,poly-cis-Undecaprenyl phosphate <=> UMP + MurAc(oyl-L-Ala-D-gamma-Glu-L-Lys-D-Ala-D-Ala)-diphospho-undecaprenol (R05629, EC 2.7.8.13). Catalysed by phospho-N-acetylmuramoyl-pentapeptide-transferase: mraY.
MurAc(oyl-L-Ala-D-gamma-Glu-L-Lys-D-Ala-D-Ala)-diphospho-undecaprenol <=> Undecaprenyl-diphospho-N-acetylmuramoyl-(N-acetylglucosamine)-L-alanyl-gamma-D-glutamyl-L-lysyl-D-alanyl-D-alanine. MurAc(oyl-L-Ala-D-gamma-Glu-L-Lys-D-Ala-D-Ala)-diphospho-undecaprenol + UDP-N-acetyl-alpha-D-glucosamine <=> Undecaprenyl-diphospho-N-acetylmuramoyl-(N-acetylglucosamine)-L-alanyl-gamma-D-glutamyl-L-lysyl-D-alanyl-D-alanine + UDP (R05662, EC 2.4.1.227). Catalysed by UDP-N-acetylglucosamine--N-acetylmuramyl-(pentapeptide) pyrophosphoryl-undecaprenol N-acetylglucosamine transferase: murG.
P1,P4-Bis(5'-xanthosyl) tetraphosphate <=> XTP. P1,P4-Bis(5'-xanthosyl) tetraphosphate + H2O <=> XTP + Xanthosine 5'-phosphate (R02805, EC 3.6.1.17). Catalysed by bis(5'-nucleosidyl)-tetraphosphatase: mutT.
XTP <=> Xanthosine 5'-phosphate. XTP + H2O <=> Xanthosine 5'-phosphate + Diphosphate (R02720, EC 3.6.1.66). Catalysed by XTP/dITP diphosphohydrolase: Fuma_01444.
Pantetheine <=> Pantetheine 4'-phosphate. ATP + Pantetheine <=> ADP + Pantetheine 4'-phosphate (R02971, EC 2.7.1.33). Catalysed by type III pantothenate kinase: coaX.
3-Mercaptolactate <=> Mercaptopyruvate. 3-Mercaptolactate + NAD+ <=> Mercaptopyruvate + NADH + H+ (R03104, EC 1.1.1.27). Catalysed by L-lactate dehydrogenase: ldh_1, ldh_2.
UDP-N-acetylmuramoyl-L-alanine <=> UDP-N-acetylmuramate. ATP + UDP-N-acetylmuramate + L-Alanine <=> ADP + Orthophosphate + UDP-N-acetylmuramoyl-L-alanine (R03193, EC 6.3.2.8). Catalysed by UDP-N-acetylmuramate--alanine ligase: mpl (Fuma_00237).
O-Acetyl-L-homoserine <=> L-Cystathionine. O-Acetyl-L-homoserine + L-Cysteine <=> L-Cystathionine + Acetate (R03217, EC 2.5.1.48). Catalysed by cystathionine gamma-synthase: metB, metC.
4-Trimethylammoniobutanal <=> 4-Trimethylammoniobutanoate. 4-Trimethylammoniobutanal + NAD+ + H2O <=> 4-Trimethylammoniobutanoate + NADH + H+ (R03283, EC 1.2.1.3). Catalysed by aldehyde dehydrogenase (NAD+): betB_2.
3-Carboxy-cis,cis-muconate <=> 3,4-Dihydroxybenzoate. 3,4-Dihydroxybenzoate + Oxygen <=> 3-Carboxy-cis,cis-muconate (R01631, EC 1.13.11.3). Catalysed by protocatechuate 3,4-dioxygenase, beta subunit: pcaH (Fuma_02510).
3'-AMP <=> Adenosine. 3'-AMP + H2O <=> Adenosine + Orthophosphate (R01562, EC 3.1.3.6). Catalysed by 5'/3'-nucleotidase: surE.
3'-UMP <=> Uridine. 3'-UMP + H2O <=> Uridine + Orthophosphate (R01877, EC 3.1.3.6). Catalysed by 5'/3'-nucleotidase: surE.
Carbamate <=> Carbamoyl phosphate. ATP + Carbamate <=> ADP + Carbamoyl phosphate (R01395, EC 6.3.5.5). Catalysed by carbamoyl-phosphate synthase large subunit: carB; carbamoyl-phosphate synthase small subunit: carA.
D-Allose 6-phosphate <=> D-Allulose 6-phosphate (R09030, EC 5.3.1.6). Catalysed by ribose 5-phosphate isomerase B: ywlF_1, ywlF_2.
L-Selenocysteine <=> L-Alanine + Hydrogen selenide. L-Selenocysteine + Reduced acceptor <=> Hydrogen selenide + L-Alanine + Acceptor (R03599, EC 4.4.1.16). Catalysed by cysteine desulfurase / selenocysteine lyase: csd_1 (Fuma_03754), csd_2 (Fuma_06356).
Hydrogen selenide <=> Selenophosphoric acid. ATP + Hydrogen selenide + H2O <=> AMP + Selenophosphoric acid + Orthophosphate (R03595, EC 2.7.9.3). Catalysed by selenide, water dikinase: selD (Fuma_01201).
Selenophosphoric acid <=> L-Selenocysteinyl-tRNA(Sec). L-Seryl-tRNA(Sec) + Selenophosphoric acid <=> L-Selenocysteinyl-tRNA(Sec) + Orthophosphate (R08219, EC 2.9.1.1). Catalysed by L-seryl-tRNA(Ser) seleniumtransferase: selA (Fuma_01202).
Glutaminyl-tRNA <=> L-Glutamine. ATP + L-Glutamine + tRNA(Gln) <=> AMP + Diphosphate + Glutaminyl-tRNA (R03652, EC 6.1.1.18). Catalysed by glutaminyl-tRNA synthetase: glnS (Fuma_03960).
2-Dehydro-3-deoxy-L-fuconate <=> L-Fuconate. L-Fuconate <=> 2-Dehydro-3-deoxy-L-fuconate + H2O (R03688, EC 4.2.1.68). Catalysed by L-fuconate dehydratase: Fuma_00245.
Glutaminyl-tRNA <=> L-Glutamyl-tRNA(Gln). Glutaminyl-tRNA + L-Glutamate + Orthophosphate + ADP <=> L-Glutamyl-tRNA(Gln) + L-Glutamine + ATP + H2O (R03905, EC 6.3.5.7). Catalysed by aspartyl-tRNA(Asn)/glutamyl-tRNA(Gln) amidotransferase subunit A: gatA (Fuma_03396); aspartyl-tRNA(Asn)/glutamyl-tRNA(Gln) amidotransferase subunit B: gatB (Fuma_02747); aspartyl-tRNA(Asn)/glutamyl-tRNA(Gln) amidotransferase subunit C: gatC (Fuma_03395).
3'-CMP <=> Cytidine. 3'-CMP + H2O <=> Cytidine + Orthophosphate (R02370, EC 3.1.3.6). Catalysed by 5'/3'-nucleotidase: surE.
3-Hydroxyisovaleryl-CoA <=> 3-Methylcrotonyl-CoA. 3-Hydroxyisovaleryl-CoA <=> 3-Methylcrotonyl-CoA + H2O (R04137, EC 4.2.1.17). Catalysed by 3-hydroxyacyl-CoA dehydrogenase / enoyl-CoA hydratase / 3-hydroxybutyryl-CoA epimerase: fadJ.
(2S,3S)-3-Hydroxy-2-methylbutanoyl-CoA <=> 2-Methylacetoacetyl-CoA. (2S,3S)-3-Hydroxy-2-methylbutanoyl-CoA + NAD+ <=> 2-Methylacetoacetyl-CoA + NADH + H+ (R04203, EC 1.1.1.35). Catalysed by 3-hydroxyacyl-CoA dehydrogenase / enoyl-CoA hydratase / 3-hydroxybutyryl-CoA epimerase: fadJ.
(2S,3S)-3-Hydroxy-2-methylbutanoyl-CoA <=> 2-Methylbut-2-enoyl-CoA. (2S,3S)-3-Hydroxy-2-methylbutanoyl-CoA <=> 2-Methylbut-2-enoyl-CoA + H2O (R04204, EC 4.2.1.17). Catalysed by 3-hydroxyacyl-CoA dehydrogenase / enoyl-CoA hydratase / 3-hydroxybutyryl-CoA epimerase: fadJ.
GM3 <=> Lactosylceramide. Lactosylceramide + N-Acetylneuraminate <=> GM3 + H2O (R03491, EC 3.2.1.18). Catalysed by sialidase-1: nedA_1, Fuma_02242, nedA_2, nedA_3.
5-Hydroxyindoleacetaldehyde <=> 5-Hydroxyindoleacetate. 5-Hydroxyindoleacetaldehyde + NAD+ + H2O <=> 5-Hydroxyindoleacetate + H+ + NADH (R04903, EC 1.2.1.3). Catalysed by aldehyde dehydrogenase (NAD+): betB_2.
L-Selenocysteine <=> L-Selenocystathionine. O-Phosphorylhomoserine + L-Selenocysteine <=> L-Selenocystathionine + Orthophosphate (R04944, EC 2.5.1.48). Catalysed by cystathionine gamma-synthase: metB, metC.
Selenohomocysteine <=> L-Selenomethionine. Selenohomocysteine + 5-Methyltetrahydropteroyltri-L-glutamate <=> L-Selenomethionine + Tetrahydropteroyltri-L-glutamate (R09365, EC 2.1.1.13). Catalysed by 5-methyltetrahydrofolate--homocysteine methyltransferase: metH.
L-Selenomethionine <=> Selenomethionyl-tRNA(Met). ATP + L-Selenomethionine + tRNA(Met) <=> AMP + Diphosphate + Selenomethionyl-tRNA(Met) (R04773, EC 6.1.1.10). Catalysed by methionyl-tRNA synthetase: metG (Fuma_02746).
L-Selenocysteine <=> L-Selenocystathionine. O-Succinyl-L-homoserine + L-Selenocysteine <=> L-Selenocystathionine + Succinate (R04946, EC 2.5.1.48). Catalysed by cystathionine gamma-synthase: metB, metC.
Guanosine 3'-phosphate <=> Guanosine. Guanosine 3'-phosphate + H2O <=> Guanosine + Orthophosphate (R02148, EC 3.1.3.6). Catalysed by 5'/3'-nucleotidase: surE.
trans-3-Chloroacrylic acid <=> trans-3-Chloroallyl aldehyde. trans-3-Chloroallyl aldehyde + H2O <=> trans-3-Chloroacrylic acid + 2 H+ (R05237, EC 1.2.1.3). Catalysed by aldehyde dehydrogenase (NAD+): betB_2.
cis-3-Chloroacrylic acid <=> cis-3-Chloroallyl aldehyde. cis-3-Chloroallyl aldehyde + H2O <=> cis-3-Chloroacrylic acid + 2 H+ (R05238, EC 1.2.1.3). Catalysed by aldehyde dehydrogenase (NAD+): betB_2.
Chloroacetic acid <=> Chloroacetaldehyde. Chloroacetaldehyde + NAD+ + H2O <=> Chloroacetic acid + NADH + H+ (R05286, EC 1.2.1.3). Catalysed by aldehyde dehydrogenase (NAD+): betB_2.
cis-2-Chloro-4-carboxymethylenebut-2-en-1,4-olide <=> 2-Chloromaleylacetate. cis-2-Chloro-4-carboxymethylenebut-2-en-1,4-olide + H2O <=> 2-Chloromaleylacetate (R05511, EC 3.1.1.45). Catalysed by carboxymethylenebutenolidase: clcD.
L-Allothreonine <=> Glycine. L-Allothreonine <=> Glycine + Acetaldehyde (R06171, EC 4.1.2.48). Catalysed by threonine aldolase: ltaA.
15(S)-HPETE <=> Arachidonate. Arachidonate + Oxygen <=> 15(S)-HPETE (R01593, EC 1.13.11.33). Catalysed by arachidonate 15-lipoxygenase: lox (Fuma_06255).
(6Z,9Z,12Z)-Octadecatrienoic acid <=> Linoleate. Linoleate + 2 Reduced ferredoxin + Oxygen + 2 H+ <=> (6Z,9Z,12Z)-Octadecatrienoic acid + 2 Oxidized ferredoxin + 2 H2O (R07063, EC 1.14.19.46). Catalysed by sn-1 linoleoyl-lipid 6-desaturase: desA (Fuma_00671).
4-Fluoromuconolactone <=> 2-Maleylacetate. 4-Fluoromuconolactone + H2O <=> 2-Maleylacetate + Hydrofluoric acid (R08121, EC 3.1.1.45). Catalysed by carboxymethylenebutenolidase: clcD.
1-Keto-D-chiro-inositol <=> 2,4,6/3,5-Pentahydroxycyclohexanone (R09952, EC 5.3.99.11). Catalysed by 2-keto-myo-inositol isomerase: iolI_2 (Fuma_04272).
(S)-2-Aminobutanoate <=> 2-Oxobutanoate. (S)-2-Aminobutanoate + 2-Oxoglutarate <=> 2-Oxobutanoate + L-Glutamate (R10991, EC 2.6.1.42). Catalysed by branched-chain amino acid aminotransferase: ilvE_1, dat_1, dat_2, ilvE_2.
(S)-2-Aminobutanoate <=> gamma-L-Glutamyl-L-2-aminobutyrate. ATP + L-Glutamate + (S)-2-Aminobutanoate <=> ADP + Orthophosphate + gamma-L-Glutamyl-L-2-aminobutyrate (R10993, EC 6.3.2.2). Catalysed by glutamate---cysteine ligase: gshA.
gamma-L-Glutamyl-L-2-aminobutyrate <=> Ophthalmate. ATP + gamma-L-Glutamyl-L-2-aminobutyrate + Glycine <=> ADP + Orthophosphate + Ophthalmate (R10994, EC 6.3.2.3). Catalysed by glutathione synthase: gshB.
H. pylori KDO2-lipid IVA <=> Stearoyl-KDO2-lipid IVA. Octadecanoyl-[acyl-carrier protein] + H. pylori KDO2-lipid IVA <=> Stearoyl-KDO2-lipid IVA + Acyl-carrier protein (R12193, EC 2.3.1.-). Catalysed by Kdo2-lipid IVA lauroyltransferase/acyltransferase: htrB.
Acyl-[acyl-carrier protein] <=> Acyl phosphate. Acyl-[acyl-carrier protein] + Orthophosphate <=> Acyl phosphate + Acyl-carrier protein (R12240, EC 2.3.1.274). Catalysed by phosphate acyltransferase: plsX (Fuma_01100).
beta-L-Fucopyranose <=> L-Fucono-1,5-lactone. beta-L-Fucopyranose + NADP+ <=> L-Fucono-1,5-lactone + NADPH + H+ (R13105, EC 1.1.1.435). Catalysed by L-fucose dehydrogenase: ydaD_2 (Fuma_05288).
Acyl-[acyl-carrier protein] + Malonyl-[acyl-carrier protein] <=> 3-Oxoacyl-[acyl-carrier protein] + CO2 + Acyl-carrier protein (R02768, EC 2.3.1.179, 2.3.1.41). Catalysed by 3-oxoacyl-[acyl-carrier-protein] synthase I: Fuma_03991; 3-oxoacyl-[acyl-carrier-protein] synthase II: kasB, fabF_1, fabF_2, fabF_3, fabF_4, fabF_5, fabF_6.

Other genes on the map
Fuma_01594: Cytochrome c oxidase subunit I-like protein [K00404; EC 7.1.1.9]
Fuma_01593: putative bifunctional cbb3-type cytochrome c oxidase subunit I/II [K00405]
qcrB (Fuma_01649): Menaquinol-cytochrome c reductase cytochrome b subunit [K00412]
atpB_1 (Fuma_01493): F-ATPase subunit 6 [K02108]
atpB_2 (Fuma_04599): F-ATPase subunit 6 [K02108]
atpF_1 (Fuma_01491): F-type ATPase subunit b [K02109]
atpF_2 (Fuma_04597): F-type ATPase subunit b [K02109]
atpE_1 (Fuma_01492): Lipid-binding protein [K02110]
atpE_2 (Fuma_04598): Lipid-binding protein [K02110]
atpA_1 (Fuma_01489): ATP synthase subunit alpha [K02111; EC 7.1.2.2, 7.2.2.1]
atpA_2 (Fuma_04596): ATP synthase subunit alpha [K02111; EC 7.1.2.2, 7.2.2.1]
atpD_1 (Fuma_01487): ATP synthase subunit beta [K02112; EC 7.1.2.2, 7.2.2.1]
atpD_2 (Fuma_04603): ATP synthase subunit beta [K02112; EC 7.1.2.2, 7.2.2.1]
atpH (Fuma_01490): F-type ATPase subunit delta [K02113]
atpC (Fuma_01486): Na(+)-translocating ATPase subunit epsilon [K02114]
Fuma_04602: F0F1 ATP synthase subunit epsilon [K02114]
atpG_1 (Fuma_01488): F-ATPase gamma subunit [K02115]
atpG_2 (Fuma_04595): F-ATPase gamma subunit, sodium ion specific [K02115]
coxN (Fuma_03685): Alternative cytochrome c oxidase subunit 1 [K02274; EC 7.1.1.9]
ctaC (Fuma_00050): Cytochrome c oxidase subunit 2 precursor [K02275; EC 7.1.1.9]
coxM_1 (Fuma_03144): Alternative cytochrome c oxidase subunit 2 [K02275; EC 7.1.1.9]
coxM_2 (Fuma_03686): Alternative cytochrome c oxidase subunit 2 [K02275; EC 7.1.1.9]
ctaE (Fuma_03682): Cytochrome c oxidase subunit 3 [K02276; EC 7.1.1.9]
Fuma_05759: hypothetical protein [K02276; EC 7.1.1.9]
Fuma_03681: caa(3)-type oxidase, subunit IV [K02277; EC 7.1.1.9]
fucU (Fuma_00431): L-fucose mutarotase [K02431; EC 5.1.3.29]
nagB (Fuma_02143): Glucosamine-6-phosphate deaminase 1 [K02564; EC 3.5.99.6]
petB (Fuma_03691): Cytochrome b6 [K02635]
penA (Fuma_01608): Penicillin-binding protein 2 [K03587; EC 3.4.16.4]
Fuma_01204: NADH dehydrogenase-like protein [K03885; EC 1.6.5.9]
petC_1 (Fuma_01650): Cytochrome b6-f complex iron-sulfur subunit [K03886; EC 7.1.1.8]
pbpB (Fuma_05415): Penicillin-binding protein B [K05515; EC 3.4.16.4]
dacC (Fuma_03269): D-alanyl-D-alanine carboxypeptidase DacC precursor [K07258; EC 3.4.16.4]
ctaD (Fuma_00051): Cytochrome c oxidase subunit 1 [K15408; EC 7.1.1.9]
Fuma_00452: FG-GAP repeat [K21162]
Fuma_00454: FG-GAP repeat [K21162]
Fuma_00635: hypothetical protein [K21162]
Fuma_00958: FG-GAP repeat [K21162]
Fuma_02313: FG-GAP repeat [K21162]
Fuma_02317: FG-GAP repeat [K21162]
ypmQ_2 (Fuma_03142): BsSco [K21162]
Fuma_05650: FG-GAP repeat [K21162]
yjmD (Fuma_00966): putative zinc-type alcohol dehydrogenase-like protein YjmD [K22969; EC 1.1.1.47]

Name of this pathway: Metabolic pathways - Fuerstiella marisgermanici
KEGG pathway fmr01100

Modules complete in this genome
Lysine biosynthesis, DAP aminotransferase pathway, aspartate => lysine (M00527)
Valine/isoleucine biosynthesis, pyruvate => valine / 2-oxobutanoate => isoleucine (M00019)
Cysteine biosynthesis, serine => cysteine (M00021)
Shikimate pathway, phosphoenolpyruvate + erythrose-4P => chorismate (M00022)
C10-C20 isoprenoid biosynthesis, bacteria (M00364)
Ornithine biosynthesis, glutamate => ornithine (M00028)
De novo purine biosynthesis, PRPP + glutamine => IMP (M00048)
Adenine ribonucleotide biosynthesis, IMP => ADP,ATP (M00049)
Guanine ribonucleotide biosynthesis, IMP => GDP,GTP (M00050)
Pyrimidine ribonucleotide biosynthesis, UMP => UDP/UTP,CDP/CTP (M00052)
Ectoine biosynthesis, aspartate => ectoine (M00033)
Deoxyribonucleotide biosynthesis, ADP/GDP/CDP/UDP => dATP/dGTP/dCTP/dUTP (M00053)
beta-Oxidation, acyl-CoA synthesis (M00086)
Citrate cycle, first carbon oxidation, oxaloacetate => 2-oxoglutarate (M00010)
Citrate cycle, second carbon oxidation, 2-oxoglutarate => oxaloacetate (M00011)
Glycolysis, core module involving three-carbon compounds (M00002)
Gluconeogenesis, oxaloacetate => fructose-6P (M00003)
PRPP biosynthesis, ribose-5P => PRPP (M00005)
Pentose phosphate pathway, oxidative phase, glucose-6P => ribulose-5P (M00006)
Glycolysis (Embden-Meyerhof pathway), glucose => pyruvate (M00001)
NAD biosynthesis, aspartate => quinolinate => NAD (M00115)
Glutathione biosynthesis, glutamate => glutathione (M00118)
Citrate cycle (TCA cycle, Krebs cycle) (M00009)
Proline biosynthesis, glutamate => proline (M00015)
Coenzyme A biosynthesis, pantothenate => CoA (M00120)
Biotin biosynthesis, pimeloyl-ACP/CoA => biotin (M00123)
C5 isoprenoid biosynthesis, non-mevalonate pathway (M00096)
Assimilatory sulfate reduction, sulfate => H2S (M00176)
Cytochrome c oxidase, prokaryotes (M00155)
UDP-Glc biosynthesis, Glc => UDP-Glc (M00549)
Glycine cleavage system (M00621)
Dissimilatory nitrate reduction, nitrate => ammonia (M00530)
Isoleucine biosynthesis, threonine => 2-oxobutanoate => isoleucine (M00570)
F-type ATPase, prokaryotes and chloroplasts (M00157)
Phosphate acetyltransferase-acetate kinase pathway, acetyl-CoA => acetate (M00579)
Leucine biosynthesis, 2-oxoisovalerate => 2-oxoisocaproate (M00432)
Fatty acid biosynthesis, initiation (M00082)
Fatty acid biosynthesis, elongation (M00083)
Pyruvate oxidation, pyruvate => acetyl-CoA (M00307)
Phosphatidylcholine (PC) biosynthesis, PE => PC (M00091)
Phosphatidylethanolamine (PE) biosynthesis, PA => PS => PE (M00093)
Arginine biosynthesis, ornithine => arginine (M00844)
Glycogen biosynthesis, glucose-1P => glycogen/starch (M00854)
Lipoic acid biosynthesis, plants and bacteria, octanoyl-ACP => dihydrolipoyl-E2/H (M00881)
Molybdenum cofactor biosynthesis, GTP => molybdenum cofactor (M00880)
Proline degradation, proline => glutamate (M00970)
Heme biosynthesis, bacteria, glutamyl-tRNA => coproporphyrin III => heme (M00926)
Menaquinone biosynthesis, futalosine pathway (M00930)
GDP-L-Fuc biosynthesis, GDP-Man => GDP-L-Fuc (M01016)
PreQ1 biosynthesis, GTP => 7-Aminomethyl-7-deazaguanine (M00988)
UDP-GlcA/GalA biosynthesis, UDP-Glc => UDP-GlcA => UDP-GalA (M00999)
GDP-D-Rha4N biosynthesis, Fru-6P => GDP-D-Rha4N (M01006)
GDP-Man biosynthesis, Fru-6P => GDP-Man (M01000)

Related pathways
Glycolysis / Gluconeogenesis; Citrate cycle (TCA cycle); Pentose phosphate pathway; Pentose and glucuronate interconversions; Fructose and mannose metabolism; Galactose metabolism; Ascorbate and aldarate metabolism; Fatty acid biosynthesis; Fatty acid degradation; Ubiquinone and other terpenoid-quinone biosynthesis; Oxidative phosphorylation; Arginine biosynthesis; Purine metabolism; Pyrimidine metabolism; Alanine, aspartate and glutamate metabolism; Glycine, serine and threonine metabolism; Monobactam biosynthesis; Cysteine and methionine metabolism; Valine, leucine and isoleucine degradation; Valine, leucine and isoleucine biosynthesis; Lysine biosynthesis; Lysine degradation; Penicillin and cephalosporin biosynthesis; Arginine and proline metabolism; Carbapenem biosynthesis; Histidine metabolism; Tyrosine metabolism; Phenylalanine metabolism; Chlorocyclohexane and chlorobenzene degradation; Benzoate degradation; Fluorobenzoate degradation; Tryptophan metabolism; Phenylalanine, tyrosine and tryptophan biosynthesis; Novobiocin biosynthesis; Staurosporine biosynthesis; beta-Alanine metabolism; Taurine and hypotaurine metabolism; Phosphonate and phosphinate metabolism; Selenocompound metabolism; Cyanoamino acid metabolism; D-Amino acid metabolism; Glutathione metabolism; Starch and sucrose metabolism; Other glycan degradation; Amino sugar and nucleotide sugar metabolism; Streptomycin biosynthesis; Polyketide sugar unit biosynthesis; Acarbose and validamycin biosynthesis; Lipopolysaccharide biosynthesis; O-Antigen nucleotide sugar biosynthesis; O-Antigen repeat unit biosynthesis; Exopolysaccharide biosynthesis; Peptidoglycan biosynthesis; Teichoic acid biosynthesis; Glycerolipid metabolism; Inositol phosphate metabolism; Glycerophospholipid metabolism; Sphingolipid metabolism; Pyruvate metabolism; Toluene degradation; Chloroalkane and chloroalkene degradation; Glyoxylate and dicarboxylate metabolism; Propanoate metabolism; Butanoate metabolism; C5-Branched dibasic acid metabolism; One carbon pool by folate; Methane metabolism; Carbon fixation by Calvin cycle; Other carbon fixation pathways; Thiamine metabolism; Riboflavin metabolism; Vitamin B6 metabolism; Nicotinate and nicotinamide metabolism; Pantothenate and CoA biosynthesis; Biotin metabolism; Lipoic acid metabolism; Folate biosynthesis; Porphyrin metabolism; Terpenoid backbone biosynthesis; Pinene, camphor and geraniol degradation; Sesquiterpenoid and triterpenoid biosynthesis; Nitrogen metabolism; Sulfur metabolism; Caprolactam degradation; Biosynthesis of various antibiotics; Biosynthesis of various plant secondary metabolites; Biosynthesis of type II polyketide products
